inositol diphosphates biosynthesis in Ectocarpus
Subsystem of fwgem Ectocarpus sp6 SP, a genome-scale metabolic model of Ectocarpus. It holds 8 reactions and 6 genes.

reaction | equation | compartment | EC | gene rule | PMID
RXN-7163: ATP:1D-myo-inositol 1,3,4,5,6-pentakisphosphate 2-phosphotransferase | ATP + D-myo-inositol 1,3,4,5,6-pentakisphosphate → ADP + phytate + H+ | cytosol | - | (Ecto_sp6_S_contig53_13863_1) or (Ecto_sp6_S_contig44_12350_1) | -
2.7.1.152-RXN: 5-diphosphoinositol-1,2,3,4,6-pentakisphosphate synthase | phytate + ATP → 1D-myoinositol 5-diphosphate 1,2,3,4,6-pentakisphosphate + ADP | cytosol | - | Ecto_sp6_S_contig86_17737_1 | -
2.7.4.24-RXN: ATP:1D-myo-inositol-5-diphosphate-pentakisphosphate phosphotransferase | ATP + 1D-myoinositol 5-diphosphate 1,2,3,4,6-pentakisphosphate → ADP + 1D-myo-inositol 1,5-bis(diphosphate) 2,3,4,6-tetrakisphosphate | cytosol | - | (Ecto_sp6_S_contig8_16969_1) or (Ecto_sp6_S_contig143_3747_1) or (Ecto_sp6_S_contig47_12762_1) | -
RXN-10979 | ATP + 1D-myoinositol 5-diphosphate 1,2,3,4,6-pentakisphosphate → ADP + 3,5-bisdiphosphoinositol-1D-myo-inositol 2,3,4,6-tetrakisphosphate | cytosol | - | (Ecto_sp6_S_contig47_12762_1) or (Ecto_sp6_S_contig143_3747_1) or (Ecto_sp6_S_contig8_16969_1) | -
RXN-10971 | ATP + phytate + H+ → ADP + 1D-myo-inositol 3-diphosphate 1,2,4,5,6-pentakisphosphate | cytosol | - | Ecto_sp6_S_contig86_17737_1 | -
RXN-10973 | 1D-myo-inositol 3-diphosphate 1,2,4,5,6-pentakisphosphate + ATP → 3,5-bisdiphosphoinositol-1D-myo-inositol 2,3,4,6-tetrakisphosphate + ADP + H+ | cytosol | - | (Ecto_sp6_S_contig47_12762_1) or (Ecto_sp6_S_contig143_3747_1) or (Ecto_sp6_S_contig8_16969_1) | -
RXN-10972: ATP:1D-myo-inositol-hexakisphosphate phosphotransferase | ATP + phytate → ADP + 1D-myo-inositol 1-diphosphate 2,3,4,5,6-pentakisphosphate | cytosol | - | (Ecto_sp6_S_contig47_12762_1) or (Ecto_sp6_S_contig143_3747_1) or (Ecto_sp6_S_contig8_16969_1) | -
RXN-10974: ATP:1D-myo-inositol 1-diphosphate 2,3,4,5,6-pentakisphosphate 5-phosphotransferase | 1D-myo-inositol 1-diphosphate 2,3,4,5,6-pentakisphosphate + ATP → 1D-myo-inositol 1,5-bis(diphosphate) 2,3,4,6-tetrakisphosphate + ADP | cytosol | - | (Ecto_sp6_S_contig47_12762_1) or (Ecto_sp6_S_contig86_17737_1) or (Ecto_sp6_S_contig8_16969_1) or (Ecto_sp6_S_contig143_3747_1) | -

Genes: Ecto_sp6_S_contig86_17737_1, Ecto_sp6_S_contig8_16969_1, Ecto_sp6_S_contig143_3747_1, Ecto_sp6_S_contig47_12762_1, Ecto_sp6_S_contig53_13863_1, Ecto_sp6_S_contig44_12350_1